AGORA2 Enterococcus faecium UAA944: Cholesterol metabolism
Organism: Enterococcus faecium UAA944
4 reactions and 4 genes.

reaction | equation | compartment | EC | gene rule | PMID
DMATT: Dimethylallyltranstransferase | Dimethylallyl diphosphate + Isopentenyl diphosphate => Geranyl diphosphate + Diphosphate | cytosol | 2.5.1.1 | unknown genes and SKO_RS13860 | -
GRTT: Geranyltranstransferase | Geranyl diphosphate + Isopentenyl diphosphate => Farnesyl diphosphate + Diphosphate | cytosol | 2.5.1.10 | SKO_RS13860 and unknown genes | -
FRTT: Farnesyltranstransferase | Farnesyl diphosphate + Isopentenyl diphosphate => 2-trans,6-trans,10-trans-geranylgeranyl diphosphate(3-) + Diphosphate | cytosol | 2.5.1.29 | SKO_RS05515 or SKO_RS05510 | -
FT: Farnesyltranstransferase (Trans, Trans, Cis-Geranylgeranyl Diphosphate-Generating) | Farnesyl diphosphate + Isopentenyl diphosphate => Diphosphate + trans,trans,cis-Geranylgeranyl diphosphate | cytosol | 2.5.1.- | SKO_RS09110 | -